KBase model GCF_000013205.1: Peptidoglycan biosynthesis
Organism: Synechococcus sp. JA-3-3Ab
7 reactions and 4 genes.
The model file names no subsystems; reactions are grouped by the subsystem or pathway that their identifiers have in BiGG, VMH, KEGG or MetaCyc, so a group may be only a fragment of its pathway.

1. Undecaprenyl-diphosphate phosphohydrolase (rxn03901_c0), EC 3.6.1.27
   H2O + Bactoprenyl diphosphate -> Phosphate + 2 H+ + Undecaprenylphosphate  (cytosol)
   Genes: CYA_RS00430

2. UDPMurAc(oyl-L-Ala-D-gamma-Glu-L-Lys-D-Ala-D-Ala):undecaprenyl-phosphate phospho-N-acetylmuramoyl-pentapeptide-transferase (rxn03903_c0), EC 2.7.8.13
   Undecaprenylphosphate + UDPMurAc(oyl-L-Ala-D-gamma-Glu-L-Lys-D-Ala-D-Ala) <-> UMP + MurAc(oyl-L-Ala-D-gamma-Glu-L-Lys-D-Ala-D-Ala)-diphospho- undecaprenol  (cytosol)
   Genes: CYA_RS09350

3. UDP-N-acetylmuramoyl-L-alanyl-gamma-D-glutamyl-meso-2,6-diaminopimeloyl-D-alanyl-D-alanine:undecaprenyl-phosphate phospho-N-acetylmuramoyl-pentapeptide-transferase (rxn03904_c0), EC 2.7.8.13
   Undecaprenylphosphate + UDP-N-acetylmuramoyl-L-alanyl-D-glutamyl-6-carboxy-L-lysyl-D-alanyl- D-alanine <-> UMP + Undecaprenyl-diphospho-N-acetylmuramoyl-L-alanyl-D-glutamyl-meso-2-6-diaminopimeloyl-D-alanyl-D-alanine  (cytosol)
   Genes: CYA_RS09350

4. UDP-N-acetyl-D-glucosamine:undecaprenyl-diphospho-N-acetylmuramoyl-L-alanyl-gamma-D-glutamyl-meso-2,6-diaminopimeloyl-D-alanyl-D-alanine 4-beta-N-acetylglucosaminlytransferase (rxn03408_c0), EC 2.4.1.227
   UDP-N-acetylglucosamine + Undecaprenyl-diphospho-N-acetylmuramoyl-L-alanyl-D-glutamyl-meso-2-6-diaminopimeloyl-D-alanyl-D-alanine <-> UDP + Undecaprenyl-diphospho-N-acetylmuramoyl--N-acetylglucosamine-L-ala-D-glu-meso-2-6-diaminopimeloyl-D-ala-D-ala  (cytosol)
   Genes: CYA_RS03965

5. Undecaprenyl-diphospho-N-acetylmuramoyl-(N-acetylglucosamine)- (rxn03409_c0), EC 6.3.1.2
   ATP + NH3 + Undecaprenyl-diphospho-N-acetylmuramoyl--N-acetylglucosamine-L-ala-D-glu-meso-2-6-diaminopimeloyl-D-ala-D-ala -> ADP + Phosphate + H+ + Undecaprenyl-diphospho-N-acetylmuramoyl-(N-acetylglucosamine)-L-alanyl-D-glutaminyl-meso-2,6-diaminopimeloyl-D-alanyl-D-alanine  (cytosol)
   Genes: CYA_RS06430

6. UDP-N-acetyl-D-glucosamine:N-acetyl-alpha-D-muramyl(oyl-L-Ala-gamma-D-Glu-L-Lys-D-Ala-D-Ala)-diphosphoundecaprenol 4-beta-N-acetylglucosaminlytransferase (rxn03933_c0), EC 2.4.1.227
   UDP-N-acetylglucosamine + MurAc(oyl-L-Ala-D-gamma-Glu-L-Lys-D-Ala-D-Ala)-diphospho- undecaprenol <-> UDP + Undecaprenyl-diphospho-N-acetylmuramoyl-(N-acetylglucosamine)-L-alanyl-gamma-D-glutamyl-L-lysyl-D-alanyl-D-alanine  (cytosol)
   Genes: CYA_RS03965

7. Undecaprenyl-diphospho-N-acetylmuramoyl-(N-acetylglucosamine)-L-alanyl-gamma-D-glutamyl-L-lysyl-D-alanyl-D-alanine:ammonia ligase (ADP-forming) (rxn03407_c0), EC 6.3.5.-
   ATP + NH3 + Undecaprenyl-diphospho-N-acetylmuramoyl-(N-acetylglucosamine)-L-alanyl-gamma-D-glutamyl-L-lysyl-D-alanyl-D-alanine -> ADP + Phosphate + H+ + Undecaprenyl-diphospho-N-acetylmuramoyl-(N-acetylglucosamine)-L-alanyl-D-isoglutaminyl-L-lysyl-D-alanyl-D-alanine  (cytosol)
   Genes: CYA_RS06430

Genes: CYA_RS03965, CYA_RS09350, CYA_RS06430, CYA_RS00430